P3_A10 (Mvgnu/glyclact): Fatty acid synthesis
Organism: an organism or community that the file does not name
4 reactions and 9 genes.
The model file names no subsystems; reactions are grouped by the subsystem or pathway that their identifiers have in BiGG, VMH, KEGG or MetaCyc, so a group may be only a fragment of its pathway.

1. Fatty acid biosynthesis (n-C14:1) (FASC141ACP)
   Dodecanoyl-ACP (n-C12:0ACP) + 2 H+ + Malonyl-[acyl-carrier protein] + NADPH -> Acyl carrier protein + CO2 + H2O + NADP+ + Cis-tetradec-7-enoyl-[acyl-carrier protein] (n-C14:1)  (cytosol)
   Genes: (HBJIPAMK_00009 and HBJIPAMK_00063) or (HBJIPAMK_00009 and HBJIPAMK_03698)

2. B-ketoacyl synthetase (octadecanoate) (KAS13), EC 2.3.1.41
   Acetyl-CoA + 23 H+ + 8 Malonyl CoA + 16 NADPH -> 8 CO2 + 9 CoA + 7 H2O + 16 NADP+ + Octadecanoate (n-C18:0)  (cytosol)
   Genes: (HBJIPAMK_04159 and HBJIPAMK_04160 and HBJIPAMK_04161 and HBJIPAMK_05812) or (HBJIPAMK_04159 and HBJIPAMK_04160 and HBJIPAMK_05718 and HBJIPAMK_05812 and HBJIPAMK_06100)

3. B-ketoacyl synthetase (n-C18:1) (KAS17)
   Acetyl-CoA + 22 H+ + 8 Malonyl CoA + 15 NADPH -> 8 CO2 + 9 CoA + 7 H2O + 15 NADP+ + Octadecenoate (n-C18:1)  (cytosol)
   Genes: (HBJIPAMK_04159 and HBJIPAMK_04160 and HBJIPAMK_04161 and HBJIPAMK_05812) or (HBJIPAMK_04159 and HBJIPAMK_04160 and HBJIPAMK_05718 and HBJIPAMK_05812 and HBJIPAMK_06100)

4. B-ketoacyl synthetase (n-C16:1) (KAS7)
   Acetyl-CoA + 19 H+ + 7 Malonyl CoA + 13 NADPH -> 7 CO2 + 8 CoA + 6 H2O + Hexadecenoate (n-C16:1) + 13 NADP+  (cytosol)
   Genes: (HBJIPAMK_04159 and HBJIPAMK_04160 and HBJIPAMK_04161 and HBJIPAMK_05812) or (HBJIPAMK_04159 and HBJIPAMK_04160 and HBJIPAMK_05718 and HBJIPAMK_05812 and HBJIPAMK_06100)

Genes: HBJIPAMK_00009, HBJIPAMK_00063, HBJIPAMK_03698, HBJIPAMK_04159, HBJIPAMK_04160, HBJIPAMK_04161, HBJIPAMK_05812, HBJIPAMK_05718, HBJIPAMK_06100